2572075.3 (emmamglass/Bacterial_Pathogens_GENRE_Database): Reactions with no subsystem
Organism: Campylobacter jejuni
131 reactions and 122 genes.
Gene identifiers with a prefix, such as lagg:B0E33_10030, appear to be sequence matches in KEGG and can belong to other species.

- Monocarboxylic acid amide + H2O ⇌ Carboxylic acid + NH3 in the cytosol. Monocarboxylic acid amide amidohydrolase (EC 3.5.1.4), encoded by lagg:B0E33_10030 or vei:Veis_0353.
- 2-Hydroxyethyl-ThPP + Pyruvate ⇌ TPP + (2S)-2-hydroxy-2-methyl-3-oxobutanoate in the cytosol. (S)-2-Acetolactate pyruvate-lyase (carboxylating) (EC 2.2.1.6), encoded by cjs:CJS3_0564 or cje:Cj0575.
- 2-Oxobutyrate + 2-Hydroxyethyl-ThPP ⇌ 2-Aceto-2-hydroxybutanoate + TPP in the cytosol. (S)-2-Aceto-2-hydroxybutanoate pyruvate-lyase (carboxylating) (EC 2.2.1.6), encoded by cjs:CJS3_0564 or cje:Cj0575.
- Pyruvate + 2-Hydroxyethyl-ThPP ⇌ TPP + ALCTT in the cytosol. 2-Acetolactate pyruvate-lyase (carboxylating) (EC 2.2.1.6), encoded by cjs:CJS3_0564 or cje:Cj0575.
- D-Glucuronyl-N-acetyl-1,3-beta-D-galactosaminylproteoglycan + UDP-N-acetyl-D-galactosamine ⇌ N-Acetyl-beta-D-galactosaminyl-1,4-beta-D-glucuronyl-N-acetyl-1,3- beta-D-galactosaminylproteoglycan + UDP in the cytosol. Udp-N-Acetyl-D-Galactosamine:D-Glucuronyl-N-Acetyl-1,3-Beta-D-Galactosaminylproteoglycan Beta-1,4-N-Acetylgalactosaminyltransferase (EC 2.4.1.175), encoded by ag:BAC00523 or fbl:Fbal_0446.
- H2S2O3 + O-Acetyl-L-serine + trdrd ⇌ Acetate + L-Cysteine + trdox + H+ + Sulfite in the cytosol. O3-Acetyl-L-serine acetate-lyase (adding hydrogen sulfide) (EC 2.5.1.47, 2.5.1.49), encoded by cjd:JJD26997_0902 or cjl:PJ17_09075.
- 3 H2O + NADP + H2S ⇌ NADPH + 5 H+ + Sulfite in the cytosol. Hydrogen Sulfide Nadp Oxidoreductase, encoded by mdr:MDOR_23490.
- AMP + Sulfite + A ⇌ APS + AH2 in the cytosol. Amp,Sulfite:Acceptor Oxidoreductase (Adenosine-5'-Phosphosulfate-Forming) (EC 1.8.99.2), encoded by csc:Csac_1641.
- 5-Formyltetrahydrofolate + tRNA containing s2U + Glycine + AH2 ⇌ Tetrahydrofolate + tRNA containing cnm5s2U + H2O + A in the cytosol. tRNA uridine 5-carboxymethylaminomethyl modification, encoded by pmo:Pmob_1409 or fbr:FBFL15_2303 or dte:Dester_0727 or hcm:HCD_00825 or cjn:ICDCCJ07001_1139 or cjz:M635_00270 or hcr:X271_00604.
- tRNA containing cnm5s2U + H2O + O2 ⇌ tRNA containing 5-aminomethyl-2-thiouridine + H2O2 + Glyoxalate in the cytosol. tRNA containing 5-carboxymethylaminomethyl-2-thiouridine:oxygenoxidoreductase (EC 1.5.3.-), encoded by cje:Cj1268c.
- tRNA containing 5-aminomethyl-2-thiouridine + S-Adenosyl-L-methionine ⇌ tRNA containing 5-methylaminomethyl-2-thiouridylate + S-Adenosyl-homocysteine + H+ in the cytosol. S-adenosyl-L-methionine:tRNA 5-methylaminomethyl-2-thiouridinemethyltransferase (EC 2.1.1.61), encoded by cje:Cj1268c.
- rRNA + S-Adenosyl-L-methionine ⇌ rRNA containing N2-methylguanine + S-Adenosyl-homocysteine in the cytosol. S-adenosyl-L-methionine:rRNA (guanine-N2-)-methyltransferase (EC 2.1.1.171, 2.1.1.172, 2.1.1.173), encoded by iho:Igni_0160 or mok:Metok_0858 or dsf:UWK_00711 or cjz:M635_03005 or fnu:FN0907 or seqi:A6J79_08830.
- tRNA guanine + S-Adenosyl-L-methionine ⇌ tRNA containing N1-methylguanine + S-Adenosyl-homocysteine + H+ in the cytosol. S-Adenosyl-L-methionine:tRNA (guanine-N1-)-methyltransferase, encoded by cje:Cj0713.
- Cobalt-precorrin 6B + 2 S-Adenosyl-L-methionine ⇌ Cobalt-precorrin 8 + CO2 + 2 S-Adenosyl-homocysteine + H+ in the cytosol. precorrin-6Y C5,15-methyltransferase (decarboxylating) (EC 2.1.1.132), encoded by mmx:MmarC6_1451.
- S-Adenosyl-L-methionine + 0.01 Phosphatidylethanolamine ⇌ 0.01 Phosphatidyl-N-methylethanolamine + S-Adenosyl-homocysteine in the cytosol. phosphatidylethanolamine N-methyltransferase, yeast-specific, no gene assigned.
- 2 S-Adenosyl-L-methionine + L-Cysteine + Dethiobiotin → L-Alanine + 2 L-Methionine + BIOT + 2 Deoxyadenosine in the cytosol. biotin-synthase--ala-L-producing, no gene assigned.
- N-Acetylmuramoyl-Ala + H2O ⇌ N-Acetyl-D-muramoate + L-Alanine in the cytosol. N-Acetylmuramoyl-Ala amidohydrolase (EC 3.5.1.28), encoded by cth:Cthe_0605 or cjz:M635_02035 or thet:F1847_00260.
- 0.378 L-Glutamate + 0.74 Glycine + 0.624 L-Alanine + 0.38 L-Lysine + 0.417 L-Aspartate + 0.319 L-Arginine + 0.529 L-Serine + 0.372 L-Methionine + 0.272 L-Tryptophan + 0.336 L-Phenylalanine + 0.307 L-Tyrosine + 0.423 L-Leucine + 0.358 L-Histidine + 0.483 L-Proline + 0.474 L-Valine + 0.467 L-Threonine + 0.423 L-Isoleucine + 0.231 L-Cystine ⇌ Amino acid in the cytosol. Amioacid Synthesis C, no gene assigned.
- 2 NADPH + 2 O2 + 2 H+ + Amino acid ⇌ 3 H2O + 2 NADP + CO2 + Aldoxime in the cytosol. amino-acid,NADPH:oxygen oxidoreductase (N-hydroxylating,decarboxylating) (EC 1.14.13.-), no gene assigned.
- Aldoxime ⇌ H2O + R-CN in the cytosol. Acetaldehyde oxime hydro-lyase (EC 4.99.1.5), encoded by noh:G5V57_16060.
- 1.527 L-Glutamate + 0.044 Glycine + 1.153 L-Alanine + 5.7e-05 L-Lysine + 0.414 L-Aspartate + 0.096 L-Arginine + 0.612 L-Serine + 0.123 L-Methionine + 0.004 L-Tryptophan + 0.313 L-Phenylalanine + 0.244 L-Tyrosine + 1.509 L-Leucine + 0.091 L-Histidine + 0.762 L-Proline + 0.249 L-Valine + 0.175 L-Threonine + 0.464 L-Isoleucine + 0.031 L-Cystine ⇌ Protein in the cytosol. Protein Synthesis C, no gene assigned.
- Protein + L-Leucyl-tRNA ⇌ L-Leucyl-protein + tRNA in the cytosol. L-Leucyl-tRNA:protein leucyltransferase (EC 2.3.2.6), encoded by cje:Cj1109.
- Protein ⇌ L-Glutamyl-tRNA-Glu in the cytosol. rxn05787, no gene assigned.
- 33 ATP + 26 L-Glutamate + 12 tRNA-Glu ⇌ 22 PPi + 43 AMP + 39 H+ + 6 L-Glutamyl-tRNA-Glu in the cytosol. L Glutamate Trna Glu Ligase Amp Forming, no gene assigned.
- ATP + L-Glutamate ⇌ PPi + AMP + L-Glutamyl-tRNA-Glu in the cytosol. Glutamyl-tRNA synthetase, mitochondrial, no gene assigned.
- 4.2 ATP + 0.05 L-Lysyl-tRNA + 0.13 L-Alanyl-tRNA + 0.07 L-Leucyl-tRNA + 0.03 L-Arginyl-tRNA + 0.04 Gln-tRNA(Gln) + 0.2 Glycyl-tRNA(Gly) + 0.02 L-Methionyl-tRNA + 0.04 L-Seryl-tRNA(Ser) + 0.08 L-Valyl-tRNA(Val) + 0.04 L-Prolyl-tRNA(Pro) + 0.02 L-Tyrosyl-tRNA(Tyr) + 0.04 L-Aspartyl-tRNA(Asp) + 0.04 L-Glutamyl-tRNA-Glu + 0.01 L-Histidyl-tRNA(His) + 0.05 L-Threonyl-tRNA(Thr) + 0.02 L-Cysteinyl-tRNA(Cys) + 0.05 L-Isoleucyl-tRNA(Ile) + 0.04 Asn-tRNA(Asn) + 0.02 L-Phenylalanyl-tRNA(Phe) + 0.01 L-Tryptophanyl-tRNA(Trp) ⇌ 4.2 ADP + 4.2 Phosphate + 0.0988 Protein + 0.02 tRNA(Tyr) + 0.13 tRNA(Ala) + 0.03 tRNA(Arg) + 0.04 tRNA(Asn) + 0.04 tRNA(Asp) + 0.02 tRNA(Cys) + 0.04 tRNA(Gln) + 0.04 tRNA-Glu + 0.2 tRNA(Gly) + 0.01 tRNA(His) + 0.05 tRNA(Ile) + 0.07 tRNA(Leu) + 0.05 tRNA(Lys) + 0.02 tRNA(Met) + 0.02 tRNA(Phe) + 0.04 tRNA(Pro) + 0.04 tRNA(Ser) + 0.05 tRNA(Thr) + 0.01 tRNA(Trp) + 0.08 tRNA(Val) in the cytosol. protein synthesis reaction, no gene assigned.
- 0.4928 L-Glutamate + 0.7723 Glycine + 0.5051 L-Alanine + 0.6114 L-Lysine + 0.2801 L-Aspartate + 0.3653 L-Arginine + 0.4928 L-Glutamine + 0.4091 L-Serine + 0.2145 L-Methionine + 0.1028 L-Tryptophan + 0.3329 L-Phenylalanine + 0.2097 L-Tyrosine + 0.1073 L-Cysteine + 0.6555 L-Leucine + 0.1546 L-Histidine + 0.3041 L-Proline + 0.2801 L-Asparagine + 0.5807 L-Valine + 0.3526 L-Threonine + 0.5107 L-Isoleucine ⇌ Protein in the cytosol. Protein synthesis (B. subtilis), no gene assigned.
- 0.5 L-Alanine + 0.25 L-Arginine + 0.5 L-Asparagine + 0.5 L-Aspartate + 0.05 L-Cysteine + 0.25 L-Glutamine + 0.5 L-Glutamate + 0.5 Glycine + 0.05 L-Histidine + 0.5 L-Isoleucine + 0.5 L-Leucine + 0.5 L-Lysine + 0.25 L-Methionine + 0.5 L-Phenylalanine + 0.25 L-Proline + 0.5 L-Serine + 0.5 L-Threonine + 0.05 L-Tryptophan + 0.25 L-Tyrosine + 0.5 L-Valine + H2O + 20 ATP → Protein biosynthesis + 20 ADP + 20 Phosphate in the cytosol. Protein biosynthesis, no gene assigned.
- 0.4 Protein biosynthesis + 0.15 RNA transcription + 0.05 DNA replication + 0.05 Lipid + 0.2 Cofactor Pool + 20 H2O + 20 ATP → Biomass + 20 ADP + 20 Phosphate in the cytosol. Biomass Reaction, no gene assigned.
- 0.005 Folate + 0.005 BIOT + 0.005 PAN + 0.005 Pyridoxol + 0.005 Nicotinamide + 0.005 ABEE + 0.005 Riboflavin + 0.005 Thiamin + 0.005 Co2+ + 0.005 Mn2+ + 0.005 Mg + 0.005 Na+ + 0.005 Ca2+ + 0.005 Fe2+ + 0.005 K+ + 0.005 Cl- + 0.005 Acetyl-CoA + 0.0005 CoA + 0.0005 FAD + 0.005 NAD + 0.005 NADH + 0.005 NADP + 0.005 NADPH + 0.005 ATP + 0.005 ADP + 0.5 Phosphate + 0.005 PPi + 0.005 GTP + 0.005 GDP → Cofactor Pool in the cytosol. Cofactor Pool, no gene assigned.
- UTP + Deoxyadenosine ⇌ UDP + H+ + dAMP in the cytosol. rxn47121_c, no gene assigned.
- L-Cysteine + Dethiobiotin → L-Alanine + 2 H+ + BIOT in the cytosol. biotin synthase (ala-L producing), no gene assigned.
- 2 L-Cysteine → 2 H+ + L-Cystine in the cytosol. rxn11118, no gene assigned.
- Adenosine 3-5-bisphosphate + H2O → Phosphate + AMP in the cytosol. 3'(2'),5'-BISPHOSPHATE-NUCLEOTIDASE-RXN (EC 3.1.3.7), encoded by kst:KSMBR1_2007 or bcp:BLBCPU_438 or dal:Dalk_2742 or cji:CJSA_1591.
- Protein asparagine + Oligosaccharide-PP-Dol ⇌ Glycoprotein with the oligosaccharide chain attached by N-glycosyl linkage to protein L-asparagine + Dolichyl diphosphate in the cytosol. Dolichyl-Diphosphooligosaccharide:Protein-L-Asparagine Oligopolysaccharidotransferase (EC 2.4.1.119, 2.4.99.18), encoded by taa:NMY3_00408 or wsu:WS0043.
- H2O + NAD + UDP-glucose → NADH + 4 H+ + UDPglucuronate in the cytosol. Udp Glucose Nad 6 Oxidoreductase, encoded by cje:Cj1441c.
- N-Acetyl-beta-D-galactosaminyl-(1->4)-beta-D- glucuronosylproteoglycan + UDPglucuronate ⇌ beta-D-Glucuronosyl-(1->3)-N-acetyl-beta-D-galactosaminyl-(1->4)- beta-D-glucuronosylproteoglycan + UDP in the cytosol. Alpha-D-Glucuronate:N-Acetyl-Beta-D-Galactosaminyl-(1->4)-Beta-D-Glucuronosyl-Proteoglycan 3-Beta-Glucuronosyltransferase (EC 2.4.1.226), encoded by ag:BAC00523 or fbl:Fbal_0446.
- 2 GTP ⇌ cdiGMP + 2 PPi + 2 H+ in the cytosol. Pled (EC 2.7.7.65), encoded by drm:Dred_1554 or hmr:Hipma_0333 or nam:NAMH_1049 or lsd:EMK97_18055 or had:CDV25_03565 or tfr:BR63_17360 or tjr:TherJR_1765 or caby:Cabys_1654 or micg:GJV80_17860 or slac:SKTS_23530 or wen:wHa_01880 or paco:AACT_2886 or dsf:UWK_03168.
- H2O + cdiGMP ⇌ 5'-Phosphoguanylyl(3'->5')guanosine + H+ in the cytosol. Phosphodiesterase (Misleading) (EC 3.1.4.52), encoded by sks:FCN78_13890 or scot:HBA18_16695 or mad:HP15_p187g91 or amac:MASE_09290.
- UDP-L-arabinofuranose ⇌ UDP-L-arabinose in the cytosol. Os03g0599800 protein (EC 5.4.99.30), encoded by cje:Cj1439c.
- 3-Methyl-2-oxobutanoate + H+ + Lipoamide → S-(2-Methylpropionyl)-dihydrolipoamide + CO2 in the cytosol. 3-Methyl-2-Oxobutanoate:Lipoamide Oxidoreductase(Decarboxylating And Acceptor-2-Methylpropanoylating) (EC 1.2.4.4), encoded by sta:STHERM_c19760 or nba:CUN60_05185.
- 2-Oxo-3-methylvalerate + H+ + Lipoamide ⇌ S-(2-Methylbutanoyl)-dihydrolipoamide + CO2 in the cytosol. 2-oxoisovalerate dehydrogenase, putative / 3-methyl-2-oxobutanoate dehydrogenase, putative / branched-chain alpha-keto acid dehydrogenase E1 alpha subunit, putative (EC 1.2.4.4), encoded by sta:STHERM_c19760 or nba:CUN60_05185.
- 4MOP + Lipoamide ⇌ S-(3-Methylbutanoyl)-dihydrolipoamide-E + CO2 in the cytosol. 4-Methyl-2-Oxopentanoate:[Dihydrolipoyllysine-Residue (2-Methylpropanoyl)Transferase] Lipoyllysine 2-Oxidoreductase (Decarboxylating, Acceptor-2-Methylpropanoylating) (EC 1.2.4.4), encoded by sta:STHERM_c19760 or nba:CUN60_05185.
- cis-2-Chlorodienelactone + H2O → 2-Chloromaleylacetate + ADP in the cytosol. R05511_c (EC 3.1.1.45), encoded by xba:C7S18_18470.
- 2-Octaprenylphenol + CO2 → 3-Octaprenyl-4-hydroxybenzoate + ADP in the cytosol. 3-octaprenyl-4-hydroxybenzoate carboxy-lyase (EC 4.1.1.-), encoded by cje:Cj0768c or cji:CJSA_0513.
- tRNA uridine + C15812 + ATP ⇌ C15811 + tRNA containing s2U + PPi + AMP in the cytosol. [enzyme]-S-sulfanylcysteine:tRNA-uridine sulfurtransferase(ATP-hydrolysing) (EC 2.8.1.4), encoded by cje:Cj1633 or cje:Cj0053c.
- NAD + 4-(Phosphonooxy)-threonine → NADH + CO2 + 3-Amino-2-oxopropyl phosphate in the cytosol. 4-(phosphonooxy)threonine:NAD oxidoreductase (EC 1.1.1.262), encoded by cjq:UC78_1189 or rhj:HZY79_12550.
- 14 1,4-Dihydroxy-6-naphthoate + 25 H+ → 12 Cyclic de-hypoxanthine futalosine in the cytosol. R08589_c, encoded by cjz:M635_04080.
- ADPglucose ⇌ Amylose + ADP in the cytosol. Starch Synthase (EC 2.4.1.21), encoded by tki:TKV_c02260 or hor:Hore_06940.
- 2 Amylose ⇌ Starch in the cytosol. 1,4-alpha-glucan branching enzyme / starch branching enzyme class II (SBE2-1) (EC 2.4.1.18), encoded by bif:N288_18170.
- 50 ATP + 50 Glucose-1-phosphate ⇌ 50 ADP + 50 PPi + Starch in the cytosol. ADP Glucose Pyrophosphorylase (EC 2.7.7.27), no gene assigned.
- H2O + 6 Amylose ⇌ Maltohexaose in the cytosol. RXN0-5181, no gene assigned.
- 2 Reducedferredoxin + 2 H+ ⇌ 2 Oxidizedferredoxin + H2 in the cytosol. (FeFe)-hydrogenase (EC 1.12.7.2, 1.12.99.-), encoded by atm:ANT_22050 or hala:Hrd1104_02775 or mfo:Metfor_0144.
- CO2 + H+ + Succinyl-CoA + Reducedferredoxin ⇌ CoA + 2-Oxoglutarate + Oxidizedferredoxin in the cytosol. 2-oxoglutarate synthase (EC 1.2.7.3), encoded by cjj:CJJ81176_0560 or cji:CJSA_0505 or cje:Cj0536 or cje:Cj0537.
- 7 H+ + Selenite + 6 Reducedferredoxin ⇌ 3 H2O + Selenide + 6 Oxidizedferredoxin in the cytosol. Hydrogen-sulfide:ferredoxin oxidoreductase (EC 1.8.7.1), encoded by ppn:Palpr_1617.
- 12 Reduced-ferredoxins + 40 H2O + 40 ATP + N2 ⇌ 12 Oxidized-ferredoxins + 40 ADP + 40 Phosphate + 2 NH3 + 26 H+ + 3 H2 in the cytosol. rxn41598_c (EC 1.18.6.2), no gene assigned.
- NAD + 2 Formate + 2 Oxidized-ferredoxins ⇌ NADH + 2 CO2 + H+ + 2 Reduced-ferredoxins in the cytosol. rxn41785_c (EC 1.17.1.11), no gene assigned.
- Vitamin K + NADH + H+ ⇌ Reduced Vitamin K + NAD in the cytosol. NADH:(quinone-acceptor) oxidoreductase (EC 1.6.5.2), encoded by meth:MBMB1_1731.
- DNA 5'-phosphate + ATP ⇌ DNA + PPi + AMP in the cytosol. (Deoxyribonucleotide)n:5'-phospho-(deoxyribonucleotide)m ligase (AMP-forming) (EC 6.5.1.1), encoded by ppsy:AOC04_12150 or cjl:PJ17_08795.
- NAD + DNA 5'-phosphate ⇌ AMP + Nicotinamide ribonucleotide + DNA in the cytosol. (Deoxyribonucleotide)n:5'-phospho-(deoxyribonucleotide)m ligase (AMP-forming, NMN-forming) (EC 6.5.1.2), encoded by cje:Cj0586 or cjl:PJ17_08795 or rum:CK1_05510.
- Glycerol-3-phosphate + Acyl-[acyl-carrier protein] ⇌ 1-Acyl-sn-glycerol 3-phosphate + ACP in the cytosol. acyl-ACP:sn-glycerol-3-phosphate 1-O-acyltransferase (EC 2.3.1.15), encoded by cje:Cj0357c or cjs:CJS3_0315.
- 1-Acyl-sn-glycerol 3-phosphate + Acyl-[acyl-carrier protein] ⇌ 1,2-diacyl-sn-glycerol 3-phosphate + ACP in the cytosol. acyl-ACP:1-acyl-sn-glycerol-3-phosphate 2-O-acyltransferase (EC 2.3.1.51), encoded by cje:Cj0516.
- Octadecenoyl-ACP + 0.72 Palmitoyl-ACP + Glycerol-3-phosphate + 0.04 Myristoyl-ACP + 0.14 Hexadecenoyl-ACP + 0.1 Tetradecenoyl-ACP ⇌ 1,2-diacyl-sn-glycerol 3-phosphate + 2 ACP in the cytosol. Phosphatidic acid synthase (Ecoli), no gene assigned.
- H2O ⇌ 1,2-diacyl-sn-glycerol 3-phosphate in the cytosol. glycoprotein-phosphatidylinositol phosphatidohydrolase (EC 3.1.4.50), no gene assigned.
- 1-tetradecanoyl-sn-glycerol 3-phosphate + H+ + Myristoyl-ACP ⇌ 1,2-ditetradecanoyl-sn-glycerol 3-phosphate + ACP in the cytosol. 1-tetradecanoyl-sn-glycerol 3-phosphate O-acyltransferase (n-C14:0) (EC 2.3.1.51), no gene assigned.
- 3 NADPH + O2 + 2 H+ + Myristoyl-ACP + Malonyl-acyl-carrierprotein- ⇌ Hexadecenoyl-ACP + 3 H2O + 3 NADP + CO2 + ACP in the cytosol. fatty-acyl-ACP synthase (n-C16:1ACP), mitochondrial, no gene assigned.
- 3 NADPH + O2 + 2 H+ + Dodecanoyl-ACP + Malonyl-acyl-carrierprotein- ⇌ Tetradecenoyl-ACP + 3 H2O + 3 NADP + CO2 + ACP in the cytosol. fatty-acyl-ACP synthase (n-C14:1ACP), mitochondrial, no gene assigned.
- ocdca + ATP + ACP ⇌ PPi + AMP in the cytosol. rxn45209_c, no gene assigned.
- 2 NADPH + H+ + Myristoyl-ACP + Malonyl-acyl-carrierprotein- ⇌ H2O + 2 NADP + CO2 + ACP + Palmitoyl-ACP in the cytosol. fatty-acyl-ACP synthase (n-C16:0ACP), mitochondrial, no gene assigned.
- 18 H+ + 15 Butyryl-ACP + 4 Malonyl-acyl-carrierprotein- ⇌ 4 CO2 + 4 3-Oxohexanoyl-[acp] + 15 ACP in the cytosol. Butyryl [Acyl Carrier Protein] Malonyl [Acyl Carrier Protein] C Acyltransferase Decarboxylating, no gene assigned.
- 15 NADPH + 15 H+ + 8 Malonyl-acyl-carrierprotein- + Acyl-[acyl-carrier protein] ⇌ 8 H2O + 15 NADP + 8 CO2 + 8 ACP + Octadecenoyl-ACP in the cytosol. rxn11310, no gene assigned.
- Glycerol-3-phosphate + Myristoyl-ACP ⇌ ACP + 1-tetradecanoyl-sn-glycerol 3-phosphate in the cytosol. glycerol-3-phosphate acyltransferase (C14:0) (EC 2.3.1.15), no gene assigned.
- ATP + 1,2-Diacyl-sn-glycerol ditetradecanoyl ⇌ ADP + 1,2-ditetradecanoyl-sn-glycerol 3-phosphate in the cytosol. diacylglycerol kinase (n-C14:0) (EC 2.7.1.107), no gene assigned.
- CDP-1,2-ditetradecanoylglycerol + H2O ⇌ CMP + H+ + 1,2-ditetradecanoyl-sn-glycerol 3-phosphate in the cytosol. CDP-Diacylglycerol pyrophostatase (n-C14:0) (EC 3.6.1.26), no gene assigned.
- H2O + 1,3-Bisphospho-D-glycerate → 3-Phosphoglycerate + Phosphate + H+ in the cytosol. Acylphosphatase (EC 3.6.1.7), encoded by laca:LAC1533_1324.
- H2O2 + Methanol → Formaldehyde + 2 H2O in the cytosol. Methanol Hydrogen Peroxide Oxidoreductase (EC 1.11.1.21, 1.11.1.6, 1.11.1.7), encoded by cju:C8J_1303.
- (2Z,6Z,10Z,14Z,18Z,22Z,26Z,30Z,34E,38E)-3,7,11,15,19,23,27,31,35,39,43-undecamethyltetratetraconta-2,6,10,14,18,22,26,30,34,38,42-undecaen-1-yl phosphate + UDP-glucose ⇌ alpha-D-Glucopyranosyl-diphospho-ditrans,octacis-undecaprenol + UMP in the cytosol. UDP-glucose:ditrans,octacis-undecaprenyl-phosphate glucose phosphotransferase (EC 2.7.8.31), encoded by bic:LMTR13_09660.
- [tRNA(Ile2)]-cytidine34 + ATP + L-Lysine ⇌ [tRNA(Ile2)]-lysidine34 + H2O + PPi + AMP in the cytosol. L-lysine:[tRNA(Ile2)]-cytidine34 ligase (AMP-forming) (EC 6.3.4.19), encoded by cje:Cj1453c or emt:CPZ25_009155.
- O2 + L-Malate → H2O2 + Oxaloacetate in the cytosol. Malate Oxidase (EC 1.1.3.3), encoded by cjs:CJS3_0383.
- H2O + 2 NAD + L-Histidinol ⇌ 2 NADH + 3 H+ + L-Histidine in the cytosol. Histidinol dehydrogenase (EC 1.1.1.23), encoded by cje:Cj1598 or tpi:TREPR_3204.
- dTDPglucose ⇌ dTDP-galactose in the cytosol. dTDPglucose 4-epimerase (EC 5.1.3.2), encoded by cjer:H730_06625.
- Base Q + tRNA guanine ⇌ tRNA queuine + Guanine in the cytosol. tRNA-guanine:queuine tRNA-ribosyltransferase (EC 2.4.2.29), encoded by psf:PSE_3210 or cjn:ICDCCJ07001_969.
- UDP-glucose ⇌ UDP + Cellulose in the cytosol. Cellulose Synthase (Udp-Forming) (EC 2.4.1.12), encoded by vbo:CKY39_14645.
- 2 Cellulose + H2O ⇌ CELB in the cytosol. R06200 (EC 3.2.1.4, 3.2.1.91), encoded by cfus:CYFUS_007541 or mich:FJK98_21535.
- tRNA(Sec) + ATP + L-Serine ⇌ 2 ADP + PPi + AMP + L-Seryl-tRNA(Sec) in the cytosol. L-serine:tRNASec ligase (AMP-forming) (EC 6.1.1.11), encoded by cje:Cj0389.
- Glycogenin + UDP-glucose ⇌ alpha-D-Glucosylglycogenin + UDP in the cytosol. UDP-alpha-D-glucose:glycogenin alpha-D-glucosyltransferase (EC 2.4.1.186), encoded by lxl:KDY119_03249.
- Plastoquinol-9 + 2 Oxidized plastocyanin ⇌ Plastoquinone A + 2 Reduced plastocyanin + 2 H+ in the cytosol. Plastoquinol:oxidized-plastocyanin oxidoreductase (EC 1.10.9.1), encoded by gme:Gmet_1922.
- Plastoquinol-1 + 2 Oxidized plastocyanin ⇌ Plastoquinone-1 + 2 H+ + 2 Reduced plastocyanin in the cytosol. Plastoquinol:oxidized-plastocyanin oxidoreductase (EC 1.10.9.1), encoded by gme:Gmet_1922.
- 2 H2O + NAD + 3-Hydroxy-L-1-pyrroline-5-carboxylate → NADH + ADP + (2S,4R)-2-amino-4-hydroxypentanedioate in the cytosol. L-1-Pyrroline-3-hydroxy-5-carboxylate:NAD+ oxidoreductase (EC 1.5.1.12), encoded by cjj:CJJ81176_1495.
- 2 H2O + NADP + 3-Hydroxy-L-1-pyrroline-5-carboxylate → NADPH + ADP + (2S,4R)-2-amino-4-hydroxypentanedioate in the cytosol. L-1-Pyrroline-3-hydroxy-5-carboxylate:NADP+ oxidoreductase (EC 1.5.1.12), encoded by cjj:CJJ81176_1495.
- PPi + 4--cytidine5-diphospho-2-C-methyl-D-erythritol → 2-C-methyl-D-erythritol4-phosphate + ADP + CTP in the cytosol. CTP: 2-C-Methyl-D-erythritol 4-phosphate cytidylyltransferase (EC 2.7.7.60), encoded by cje:Cj1607.
- tRNA precursor + ATP + 2 CTP ⇌ tRNA with a 3' CCA end + 3 PPi in the cytosol. CTP,CTP,ATP:tRNA cytidylyl,cytidylyl,adenylyltransferase (EC 2.7.7.72), encoded by cje:Cj0789.
- tRNA with a 3' CC + ATP ⇌ PPi + H+ + tRNA with a 3' CCA end in the cytosol. ATP:tRNA adenylyltransferase (EC 2.7.7.72), encoded by cje:Cj0789.
- CTP + tRNA precursor ⇌ tRNA with a 3' cytidine + PPi in the cytosol. CTP:tRNA cytidylyltransferase (EC 2.7.7.72), encoded by cje:Cj0789.
- CTP + tRNA with a 3' cytidine ⇌ tRNA with a 3' CC + PPi + H+ in the cytosol. CTP:tRNA cytidylyltransferase (EC 2.7.7.72), encoded by cje:Cj0789.
- 0.5 CTP + 0.5 UTP + 2 ATP + 0.5 GTP + H2O → RNA transcription + 2 ADP + 2 Phosphate + PPi in the cytosol. RNA transcription, no gene assigned.
- H2O + ATP + Selenomethionine ⇌ Se-Adenosylselenomethionine + Phosphate + PPi + H+ in the cytosol. Atp:L-Selenomethione S-Adenosyltransferase (EC 2.5.1.6), encoded by cje:Cj1096c.
- NADP + Acyl-[acyl-carrier protein] ⇌ trans-2,3-Dehydroacyl-[acyl-carrier protein] + NADPH + H+ in the cytosol. 1.3.1.10-RXN (EC 1.3.1.104, 1.3.1.39), encoded by cje:Cj1400c.
- ATP + N-Acetyl-beta-D-glucosamine ⇌ 2-acetamido-2-deoxy-1-O-phosphonato-alpha-D-glucopyranose + ADP + H+ in the cytosol. ATP:N-acetyl-D-glucosamine 1-phosphotransferase (EC 2.7.1.162), encoded by ara:Arad_0037.
- Citrate ⇌ Isocitrate in the cytosol. Aconitate Hydratase, Glyoxysome (EC 4.2.1.3), encoded by cjl:PJ17_04040.
- [Protein]-L-serine + UDP-N-acetylglucosamine ⇌ [Protein]-3-O-(N-acetyl-D-glucosaminyl)-L-serine + UDP in the cytosol. UDP-N-acetyl-D-glucosamine:protein-O-beta-N-acetyl-D-glucosaminyl transferase (EC 2.4.1.255), encoded by htq:FRZ44_11400.
- CDP-1,2-dihexadecanoylglycerol + Glycerol-3-phosphate ⇌ Phosphatidylglycerophosphate dihexadecanoyl + CMP in the cytosol. Phosphatidylglycerol synthase (n-C16:0) (EC 2.7.8.5), no gene assigned.
- 0.005 Phosphatidylglycerol dioctadecanoyl + 0.005 Diglucosyl-1,2 dipalmitoylglycerol + 0.005 Diglucosyl-1,2 dimyristoylglycerol + 0.005 Monoglucosyl-1,2 dipalmitoylglycerol + 0.005 Phosphatidylglycerophosphate ditetradecanoyl + 0.005 Phosphatidylglycerophosphate dihexadecanoyl + 0.005 Monoglucosyl-1,2 dimyristoylglycerol → Lipid in the cytosol. Lipid composition, no gene assigned.
- 2 K+ [extracellular] + 3 Na+ [extracellular] + H2O [extracellular] + ATP [cytosol] ⇌ 2 K+ [cytosol] + 3 Na+ [cytosol] + ADP [cytosol] + Phosphate [cytosol] + H+ [cytosol]. Sodium Pump (EC 3.6.3.9, 7.2.2.l), no gene assigned.
- Dihydromonacolin L → 11 NADPH + S-Adenosyl-L-methionine + Acetyl-CoA + 10 H+ + 8 Malonyl-CoA in the cytosol. acyl-CoA:malonyl-CoA C-acyltransferase (decarboxylating, oxoacyl- (EC 2.3.1.161), no gene assigned.
- Carboxybiotin-carboxyl-carrier protein + Acetyl-CoA ⇌ Holo-[carboxylase] + Malonyl-CoA in the cytosol. Acetyl-Coa Carboxylase (Biotin-Dependent) (EC 6.4.1.2), encoded by cje:Cj0127c or cje:Cj0443.
- ATP + H2CO3 + Holo-[carboxylase] ⇌ ADP + Phosphate + H+ + Carboxybiotin-carboxyl-carrier protein in the cytosol. biotin carboxylase (EC 6.3.4.14), encoded by cjj:CJJ81176_1307.
- L-Serine + 0.01 CDP-diacylglycerol ⇌ CMP + H+ + 0.01 ps_BS in the cytosol. Phosphatidylserine Synthase, Yeast-Specific, no gene assigned.
- 1,2-Diacyl-sn-glycerol ditetradecanoyl + UDP-glucose ⇌ Monoglucosyl-1,2 dimyristoylglycerol + UDP in the cytosol. myristoyl-UDP-glucosyltransferase (monoglucosyl), no gene assigned.
- UDP-glucose + Monoglucosyl-1,2 dimyristoylglycerol ⇌ UDP + Diglucosyl-1,2 dimyristoylglycerol in the cytosol. myristoyl-UDP-glucosyltransferase (diglucosyl), no gene assigned.
- CDP-1,2-ditetradecanoylglycerol + Glycerol-3-phosphate ⇌ Phosphatidylglycerophosphate ditetradecanoyl + CMP in the cytosol. Phosphatidylglycerol synthase (n-C14:0) (EC 2.7.8.5), no gene assigned.
- dATP + 0.5 dCTP + TTP + 0.5 dGTP + 4 ATP + H2O → DNA replication + 4 ADP + 4 Phosphate + PPi in the cytosol. DNA replication, no gene assigned.
- 3 NADPH + 3 O2 + 2 H+ + Mg-Protoporphyrin IX 13-monomethyl ester ⇌ 5 H2O + 3 NADP + Divinylprotochlorophyllide in the cytosol. Magnesium-Protoporphyrin Ix Monomethyl Ester (Oxidative) Cyclase (EC 1.14.13.81), no gene assigned.
- L-Inositol + CDP-1,2-dihexadecanoylglycerol ⇌ CMP + H+ + 1-Phosphatidyl-myo-inositol in the cytosol. CDP diacylglycerol inositon 3-phosphatidyltransferase, no gene assigned.
- H2O + 1-Phosphatidyl-myo-inositol ⇌ H+ + Inositol 1-phosphate + 1,2-Diacyl-sn-glycerol dihexadecanoyl in the cytosol. phospholipase C, no gene assigned.
- 1,2-Diacyl-sn-glycerol dihexadecanoyl + UDP-glucose ⇌ UDP + Monoglucosyl-1,2 dipalmitoylglycerol in the cytosol. palmitoyl-UDP-glucosyltransferase (monoglucosyl), no gene assigned.
- UDP-glucose + Monoglucosyl-1,2 dipalmitoylglycerol ⇌ UDP + Diglucosyl-1,2 dipalmitoylglycerol in the cytosol. palmitoyl-UDP-glucosyltransferase (diglucosyl), no gene assigned.
- 3-Methyl-2-oxobutanoate → 2-Oxo-3-hydroxyisovalerate in the cytosol. Dihydroxy-acid dehydratase, mitochondrial, no gene assigned.
- H2O → Maltohexaose in the cytosol. Glucan 1,4-Alpha-Maltohexaosidase (EC 3.2.1.1, 3.2.1.98), no gene assigned.
- H2O + Phosphatidylglycerol dioctadecanoyl ⇌ H+ + ocdca + 2-Acyl-sn-glycero-3-phosphoglycerol octadecanoyl in the cytosol. Phospholipase A1 (phosphatidylglycerol, n-C18:0) (periplasm) (EC 3.1.1.32), no gene assigned.
- 2-Acyl-sn-glycero-3-phosphoglycerol octadecanoyl + H2O ⇌ H+ + ocdca + Glycerophosphoglycerol in the cytosol. Lysophospholipase L2 (2-acylglycerophosphoglycerol, n-C18:0) (EC 3.1.1.5), no gene assigned.
- Cycloartenol ⇌ Zymosterol in the cytosol. rxn06477, no gene assigned.
- Zymosterol + 2 CO2 → 6 NADPH + 6 O2 + 6 H+ in the cytosol. rxn03190 (EC 1.1.1.170, 1.1.1.270, 1.14.13.72), no gene assigned.
- 3 Fumarate + ProtoporphyrinogenIX ⇌ 3 Succinate + Protoporphyrin in the cytosol. protoporphyrinogen oxidase (anaerobic) (EC 1.3.3.4), no gene assigned.
- Protoporphyrin ⇌ Heme in the cytosol. Ferrochelatase, mitochondrial, no gene assigned.
- NH3 + ribose-5-phosphate + Glyceraldehyde3-phosphate → 4 H2O + Phosphate + Pyridoxal phosphate + H+ in the cytosol. Pyridoxal 5'-Phosphate Synthase (Glutamine Hydrolyzing) (EC 4.3.3.6), no gene assigned.
- ⇌ ATP + ADP in the cytosol. JM_Cre_737, no gene assigned.
- Adenylylselenate + ATP ⇌ 3'-Phosphoadenylylselenate + ADP + H+ in the cytosol. ATP:adenylylsulfate 3'-phosphotransferase (EC 2.7.1.25), encoded by taz:TREAZ_1731 or pmob:HG718_01310 or ahu:A6A40_03165 or cad:Curi_c25190 or bju:BJ6T_83700 or ave:Arcve_1017.
- 4 Cytochrome c2+ + O2 + 4 H+ ⇌ 4 Cytochrome c3+ + 2 H2O in the cytosol. Cytochrome C Oxidase (EC 1.7.2.1, 1.9.3.1), encoded by shew:CKQ84_06780 or hhy:Halhy_4875.
- AMP + 2 Cytochrome c3+ + Selenite ⇌ 2 Cytochrome c2+ + Adenylylselenate in the cytosol. AMP,sulfite:(acceptor) oxidoreductase (EC 1.8.99.2), encoded by csc:Csac_1641.
- H2O + Nitrite + 2 Cytochrome c3+ ⇌ 3 H+ + 2 Cytochrome c2+ + Nitrate in the cytosol. Nitrite:(acceptor) oxidoreductase (EC 1.7.99.4), encoded by cje:Cj0780.

Genes: lagg:B0E33_10030, vei:Veis_0353, cjs:CJS3_0564, cje:Cj0575, ag:BAC00523, fbl:Fbal_0446, taz:TREAZ_1731, pmob:HG718_01310, ahu:A6A40_03165, cad:Curi_c25190, bju:BJ6T_83700, ave:Arcve_1017, cjd:JJD26997_0902, cjl:PJ17_09075, kst:KSMBR1_2007, bcp:BLBCPU_438, dal:Dalk_2742, cji:CJSA_1591, taa:NMY3_00408, wsu:WS0043, cje:Cj1441c, drm:Dred_1554, hmr:Hipma_0333, nam:NAMH_1049, lsd:EMK97_18055, had:CDV25_03565, tfr:BR63_17360, tjr:TherJR_1765, caby:Cabys_1654, micg:GJV80_17860, slac:SKTS_23530, wen:wHa_01880, paco:AACT_2886, dsf:UWK_03168, cje:Cj1439c, sta:STHERM_c19760, nba:CUN60_05185, xba:C7S18_18470, shew:CKQ84_06780, hhy:Halhy_4875, cje:Cj0768c, cji:CJSA_0513, pmo:Pmob_1409, fbr:FBFL15_2303, dte:Dester_0727, hcm:HCD_00825, cjn:ICDCCJ07001_1139, cjz:M635_00270, hcr:X271_00604, cje:Cj1633, cje:Cj0053c, sks:FCN78_13890, scot:HBA18_16695, mad:HP15_p187g91, amac:MASE_09290, cjq:UC78_1189, rhj:HZY79_12550, iho:Igni_0160, mok:Metok_0858, dsf:UWK_00711, cjz:M635_03005, fnu:FN0907, seqi:A6J79_08830, cjz:M635_04080, mdr:MDOR_23490, cje:Cj0789, cth:Cthe_0605, cjz:M635_02035, thet:F1847_00260, tki:TKV_c02260, hor:Hore_06940, atm:ANT_22050, hala:Hrd1104_02775, mfo:Metfor_0144, cjj:CJJ81176_0560, cji:CJSA_0505, cje:Cj0536, cje:Cj0537, meth:MBMB1_1731, csc:Csac_1641, cje:Cj1268c, cje:Cj0713, ppsy:AOC04_12150, cjl:PJ17_08795, cje:Cj0586, rum:CK1_05510, cje:Cj0357c, cjs:CJS3_0315, cje:Cj0127c, cje:Cj0443, laca:LAC1533_1324, cju:C8J_1303, bic:LMTR13_09660, cje:Cj1453c, emt:CPZ25_009155, cjs:CJS3_0383, cfus:CYFUS_007541, mich:FJK98_21535, cje:Cj1598, tpi:TREPR_3204, cjer:H730_06625, psf:PSE_3210, cjn:ICDCCJ07001_969, vbo:CKY39_14645, cje:Cj0516, bif:N288_18170, cje:Cj0389, lxl:KDY119_03249, gme:Gmet_1922, cjj:CJJ81176_1495, cje:Cj1109, cje:Cj1607, cje:Cj0780, cjj:CJJ81176_1307, cje:Cj1096c, cje:Cj1400c, ara:Arad_0037, cjl:PJ17_04040, mmx:MmarC6_1451, noh:G5V57_16060, htq:FRZ44_11400, ppn:Palpr_1617